Ubiquinone and other terpenoid-quinone biosynthesis in Staphylococcus epidermidis VCU120
Subsystem of AGORA2 Staphylococcus epidermidis VCU120, a genome-scale metabolic model of Staphylococcus epidermidis VCU120, version 2.01. It holds 25 reactions and 12 genes.

reaction | equation | compartment | EC | gene rule | PMID
CHRPL: Chorismate pyruvate lyase | chorismate → 4-hydroxybenzoate + Pyruvate | cytosol | 4.1.3.40 | - | -
HBZOPT: Hydroxybenzoate octaprenyltransferase | 4-hydroxybenzoate + all-trans-Octaprenyl diphosphate → 3-Octaprenyl-4-hydroxybenzoate + Diphosphate | cytosol | 2.5.1.39 | - | -
OPHBDC: Octaprenyl-hydroxybenzoate decarboxylase | 3-Octaprenyl-4-hydroxybenzoate + H+ → 2-Octaprenylphenol + CO2 | cytosol | 4.1.1.- | - | -
OPHHX3: 2-Octaprenylphenol hydroxylase (anaerobic) | 2-Octaprenylphenol + 2 ATP + 3 H2O + NAD+ → 2-Octaprenyl-6-hydroxyphenol + 2 ADP + 3 H+ + NADH + 2 phosphate | cytosol | - | - | -
OHPHM: 2-octaprenyl-6-hydroxyphenol methylase | 2-Octaprenyl-6-hydroxyphenol + S-Adenosyl-L-methionine → 2-Octaprenyl-6-methoxyphenol + S-Adenosyl-L-homocysteine + H+ | cytosol | 2.1.1.222, 2.1.1.64 | - | -
OMPHHX3: 2-octaprenyl-6-methoxyphenol hydroxylase (anaerobic) | 2-Octaprenyl-6-methoxyphenol + 2 ATP + 3 H2O + NAD+ → 2-Octaprenyl-6-methoxy-1,4-benzoquinol + 2 ADP + 3 H+ + NADH + 2 phosphate | cytosol | 1.14.13.- | - | -
OMBZLM: 2-Octaprenyl-6-methoxy-benzoquinol methylase | 2-Octaprenyl-6-methoxy-1,4-benzoquinol + S-Adenosyl-L-methionine → 2-Octaprenyl-3-methyl-6-methoxy- 1,4-benzoquinol + S-Adenosyl-L-homocysteine + H+ | cytosol | 2.1.1.201 | - | -
OMMBLHX3: 2-Octaprenyl-3-methyl-6-methoxy-1,4-benzoquinol hydroxylase (anaerobic) | 2-Octaprenyl-3-methyl-6-methoxy- 1,4-benzoquinol + 2 ATP + 3 H2O + NAD+ → 2-Octaprenyl-3-methyl-5-hydroxy-6-methoxy-1,4-benzoquinol + 2 ADP + 3 H+ + NADH + 2 phosphate | cytosol | 1.14.13.- | - | -
DMQMT: 3-Dimethylubiquinonol 3-methyltransferase | 2-Octaprenyl-3-methyl-5-hydroxy-6-methoxy-1,4-benzoquinol + S-Adenosyl-L-methionine → S-Adenosyl-L-homocysteine + H+ + Ubiquinol-8 | cytosol | 2.1.1.64 | - | -
AMMQT72: S-adenosylmethione,2-demthylmenaquinone methyltransferase (menaquinone 7) | S-Adenosyl-L-homocysteine + Menaquinol 7 + NADP+ → 2-Demethylmenaquinone 7 + S-Adenosyl-L-methionine + NADPH | cytosol | - | - | -
DHNAOT7: 1,4-dihydroxy-2-naphthoate polyprenyltransferase | 2-Demethylmenaquinone 7 + CO2 + NADH + Diphosphate → 1,4-Dihydroxy-2-naphthoate + all-trans-Heptaprenyl diphosphate + NAD+ | cytosol | 2.5.1.74 | - | -
DHNAOPT: 1,4-dihydroxy-2-naphthoate octaprenyltransferase (EC 2.5.1.74) | 1,4-Dihydroxy-2-naphthoate + Phytyl diphosphate ⇌ CO2 + Demethylphylloquinone + H+ + Diphosphate | cytosol | 2.5.1.74 | EQW00_RS08930 | -
DHNAOT: 1,4-dihydroxy-2-naphthoate octaprenyltransferase | 1,4-Dihydroxy-2-naphthoate + all-trans-Octaprenyl diphosphate → 2-Demethylmenaquinone 8 + CO2 + H+ + Diphosphate | cytosol | - | 904337.3.747.peg | -
AMMQT8r: S-adenosylmethione:2-demthylmenaquinone methyltransferase (menaquinone 8) | 2-Demethylmenaquinone 8 + S-Adenosyl-L-methionine ⇌ S-Adenosyl-L-homocysteine + H+ + Menaquinone 8 | cytosol | - | 904337.3.295.peg | -
DHNAOT4: 1,4-dihydroxy-2-naphthoate octaprenyltransferase | 1,4-Dihydroxy-2-naphthoate + H+ + all-trans-Octaprenyl diphosphate → 2-Demethylmenaquinol 8 + CO2 + Diphosphate | cytosol | 2.5.1.74 | EQW00_RS08930 | -
AMMQLT8: S-adenosylmethione:2-demthylmenaquinole methyltransferase (menaquinone 8) | 2-Demethylmenaquinol 8 + S-Adenosyl-L-methionine → S-Adenosyl-L-homocysteine + H+ + Menaquinol 8 | cytosol | 2.1.1.163 | - | -
2S6HCC: 2 succinyl 6 hydroxy 2 4 cyclohexadiene 1 carboxylate synthase | 2-Oxoglutarate + H+ + Isochorismate ⇌ 2-Succinyl-6-hydroxy-2,4-cyclohexadiene-1-carboxylate + CO2 + Pyruvate | cytosol | 4.2.99.20, 2.2.1.9 | - | -
SUCBZS: O-succinylbenzoate-CoA synthase | 2-Succinyl-6-hydroxy-2,4-cyclohexadiene-1-carboxylate → H2O + o-Succinylbenzoate | cytosol | 4.2.1.- | 904337.3.2203.peg | -
SUCBZL: o-succinylbenzoate-CoA ligase | ATP + CoA + o-Succinylbenzoate → AMP + Diphosphate + O-Succinylbenzoyl-CoA | cytosol | 6.2.1.26 | 904337.3.2204.peg | -
DHNAS: 1,4-dihydroxy-2-naphthoyl-CoA synthase | H+ + O-Succinylbenzoyl-CoA → 1,4-Dihydroxy-2-naphthoyl-CoA + H2O | cytosol | - | SEVCU120_RS08245 | -
NCOAH: 1,4-dihydroxy-2-naphthoyl-CoA hydrolase | 1,4-Dihydroxy-2-naphthoyl-CoA + H2O → CoA + 1,4-Dihydroxy-2-naphthoate + H+ | cytosol | - | 904337.3.1210.peg | -
NPHS: naphthoate synthase | O-Succinylbenzoyl-CoA → CoA + 1,4-Dihydroxy-2-naphthoate | cytosol | 4.1.3.36 | 904337.3.743.peg | -
ICHORS: isochorismate synthase | chorismate ⇌ Isochorismate | cytosol | 5.4.99.6 | 904337.3.746.peg | -
SEPHCHS: 2-succinyl-5-enolpyruvyl-6-hydroxy-3-cyclohexene-1-carboxylic-acid synthase | 2-Oxoglutarate + H+ + Isochorismate → 2-Succinyl-5-enolpyruvyl-6-hydroxy-3-cyclohexene-1-carboxylate + CO2 | cytosol | 2.2.1.9 | 904337.3.745.peg | -
SHCHCS3: 2-succinyl-6-hydroxy-2,4-cyclohexadiene-1-carboxylate synthase | 2-Succinyl-5-enolpyruvyl-6-hydroxy-3-cyclohexene-1-carboxylate → 2-Succinyl-6-hydroxy-2,4-cyclohexadiene-1-carboxylate + Pyruvate | cytosol | 4.2.99.20 | 904337.3.479.peg or 904337.3.744.peg | -

Genes: 904337.3.295.peg, EQW00_RS08930, 904337.3.747.peg, SEVCU120_RS08245, 904337.3.746.peg, 904337.3.1210.peg, 904337.3.743.peg, 904337.3.745.peg, 904337.3.479.peg, 904337.3.744.peg, 904337.3.2204.peg, 904337.3.2203.peg